Gut microbiome atlas model msp_1432: Tyrosine metabolism
Organism: Citrobacter koseri (metagenomic species pangenome msp_1432)
4 reactions.
The model file names no subsystems; reactions are grouped by the subsystem or pathway that their identifiers have in BiGG, VMH, KEGG or MetaCyc, so a group may be only a fragment of its pathway.

- O2 + Homogentisate -> H+ + 4-Maleylacetoacetate in the cytosol. Homogentisate:oxygen 1,2-oxidoreductase (decyclizing) (EC 1.13.11.5), no gene assigned.
- 4-Maleylacetoacetate <-> Fumarylacetoacetate in the cytosol. 4-Maleylacetoacetate cis-trans-isomerase (EC 5.2.1.2), no gene assigned.
- H2O + Fumarylacetoacetate -> H+ + Fumarate + Acetoacetate in the cytosol. 4-Fumarylacetoacetate fumarylhydrola (EC 3.7.1.2), no gene assigned.
- NADH + H+ + 3,4-Dihydroxymandelaldehyde -> NAD + 3,4-Dihydroxyphenylethyleneglycol in the cytosol. 3,4-Dihydroxyphenylethyleneglycol:NAD+ oxidoreductase (EC 1.1.1.1), no gene assigned.